Riboflavin metabolism in Gardnerella vaginalis 409-05
Subsystem of 553190.4 (emmamglass/Gardnerella_Pangenome), a genome-scale metabolic model of Gardnerella vaginalis 409-05. It holds 4 reactions and 3 genes.
The model file names no subsystems; reactions are grouped by the subsystem or pathway that their identifiers have in BiGG, VMH, KEGG or MetaCyc, so a group may be only a fragment of its pathway.
Gene identifiers with a prefix, such as lbw:C3V36_08805, appear to be sequence matches in KEGG and can belong to other species.

reaction | equation | compartment | EC | gene rule | PMID
rxn31834_c: 5-amino-6-(5-phosphoribitylamino)uracil phosphatase | H2O + 5-Amino-6--5-phosphoribitylaminouracil => Phosphate + 4--1-D-Ribitylamino-5-aminouracil | cytosol | 3.1.3.-, 3.1.3.104 | lbw:C3V36_08805 | -
rxn32424_c: ATP:riboflavin 5'-phosphotransferase | Riboflavin + ATP <=> FMN + ADP | cytosol | 2.7.1.26 | gva:HMPREF0424_0288 or sbr:SY1_23010 | -
rxn33129_c: ATP:FMN adenylyltransferase | ATP + FMN => FAD + PPi | cytosol | 2.7.7.2 | gva:HMPREF0424_0288 or sbr:SY1_23010 | -
rxn00121_c: FAD nucleotidohydrolase | FAD + H2O => FMN + AMP + 2 H+ | cytosol | 3.6.1.18, 3.6.1.9 | - | -

Genes: lbw:C3V36_08805, gva:HMPREF0424_0288, sbr:SY1_23010